Tepidimicrobiaceae_MAG_06_testmultiplegenomes (TheMEMOLab/SalmonMicrobialGenomeAtlas_SMGA): Lysine metabolism
Organism: an organism or community that the file does not name
6 reactions and 5 genes.

1. N-acetyl-L,L-diaminopimelate deacetylase, EC 3.5.1.47
   Water + N6-Acetyl-LL-2,6-diaminoheptanedioate <-> LL-2,6-Diaminoheptanedioate + Acetate  (cytosol)
   Genes: Tepidimicrobiaceae_MAG_06__testmultiplegenomes.RAST.CDS.888

2. diaminopimelate epimerase, EC 5.1.1.7
   LL-2,6-Diaminoheptanedioate <-> meso-2,6-Diaminoheptanedioate  (cytosol)
   Genes: Tepidimicrobiaceae_MAG_06__testmultiplegenomes.RAST.CDS.892

3. diaminopimelate decarboxylase, EC 4.1.1.20
   meso-2,6-Diaminoheptanedioate + proton -> Carbon dioxide + L-lysine  (cytosol)
   Genes: Tepidimicrobiaceae_MAG_06__testmultiplegenomes.RAST.CDS.886

4. dihydrodipicolinate synthase
   L-Aspartate 4-semialdehyde + Pyruvate -> 2,3-Dihydrodipicolinate + 2 Water + proton  (cytosol)
   Genes: Tepidimicrobiaceae_MAG_06__testmultiplegenomes.RAST.CDS.1655

5. L-2-Amino-6-oxopimelate conversion to 2,3,4,5-Tetrahydrodipicolinate (spontaneous)
   L-2-Amino-6-oxopimelate -> Water + proton + 2,3,4,5-Tetrahydrodipicolinate  (cytosol)

6. succinyl-diaminopimelate desuccinylase, EC 3.5.1.18
   Water + N-Succinyl-LL-2,6-diaminoheptanedioate -> LL-2,6-Diaminoheptanedioate + Succinate  (cytosol)
   Genes: Tepidimicrobiaceae_MAG_06__testmultiplegenomes.RAST.CDS.355